Path2Models BMID000000140460: Streptomycin biosynthesis
Organism: Mycobacterium abscessus (strain ATCC 19977 / DSM 44196)
7 reactions and 16 genes.
The model assigns no subsystems; reactions are grouped by the KEGG pathway of their KEGG reaction, so a group may be only a fragment of its pathway. Arrows are two-way because the pipeline did not curate directions.

reaction | equation | compartment | EC | gene rule | PMID
1D-myo-inositol-3-phosphate lyase (isomerizing) | beta-D-glucose 6-phosphate(2-) <=> 1D-myo-inositol 3-phosphate(2-) | intracellular | 5.5.1.4 | MAB_RS24835 or MetaCyc_GJTG_4922_MONOMER | -
1D-myo-Inositol 3-phosphate phosphohydrolase | H2O + 1D-myo-inositol 3-phosphate(2-) <=> myo-inositol + phosphate | intracellular | 3.1.3.25 | MAB_RS13530 or MAB_RS15255 or MetaCyc_GJTG_2127_MONOMER or MetaCyc_GJTG_2679_MONOMER or MetaCyc_GJTG_3023_MONOMER | -
dTDP-6-deoxy-L-talose:NADP+ 4-oxidoreductase | H(+) + dTDP-4-dehydro-6-deoxy-L-mannose(2-) + NADPH <=> NADP(+) + dTDP-6-deoxy-beta-L-mannose | intracellular | 1.1.1.133, 1.1.1.134 | rfbD or MetaCyc_GJTG_3630_MONOMER | -
dTDP-4-dehydro-6-deoxy-D-glucose 3,5-epimerase | dTDP-4-dehydro-6-deoxy-L-mannose(2-) <=> dTDP-4-dehydro-6-deoxy-alpha-D-glucose | intracellular | 5.1.3.13 | MAB_RS19160 or MetaCyc_GJTG_3797_MONOMER | -
dTDPglucose 4,6-hydro-lyase | H2O + dTDP-4-dehydro-6-deoxy-alpha-D-glucose <=> dTDP-alpha-D-glucose | intracellular | 4.2.1.46 | rfbB or MetaCyc_GJTG_3796_MONOMER | -
dTTP:alpha-D-glucose-1-phosphate thymidylyltransferase | H(+) + diphosphate(3-) + dTDP-alpha-D-glucose <=> H(+) + dTTP(3-) + alpha-D-glucose 1-phosphate(2-) | intracellular | 2.7.7.24, 2.7.7.33 | rfbA or MetaCyc_GJTG_4132_MONOMER | -
alpha-D-Glucose 1-phosphate 1,6-phosphomutase | beta-D-glucose 6-phosphate(2-) <=> alpha-D-glucose 1-phosphate(2-) | intracellular | 5.4.2.2, 5.4.2.5 | pgm | -